AGORA2 Kytococcus sedentarius DSM 20547: genome-scale metabolic model of Kytococcus sedentarius DSM 20547 (version 2.01)
AGORA2 reconstructs the metabolism of human-associated microbes: drafts from KBase/ModelSEED refined with the DEMETER pipeline (Heinken et al. 2023, PMID 36658342).

The model has 1140 reactions, 1040 metabolites and 656 genes. Metabolites by compartment: cytoplasm 905, extracellular 135.
Reactions are grouped by the subsystem they have in other AGORA2 strains.

Subsystems (reactions, genes):
- Exchange/demand reaction: 150, 103
- Transport, extracellular: 143, 59
- Fatty acid synthesis: 123, 16
- Glycerophospholipid metabolism: 84, 13
- Nucleotide interconversion: 58, 34
- Cell wall biosynthesis: 38, 16
- Folate metabolism: 31, 24
- Valine, leucine, and isoleucine metabolism: 29, 26
- Glycolysis/gluconeogenesis: 28, 32
- Peptide metabolism: 18, 7
- Terpenoid backbone biosynthesis: 18, 8
- Citric acid cycle: 17, 13
- NAD metabolism: 17, 16
- Arginine and proline metabolism: 16, 14
- Pentose phosphate pathway: 16, 16
- Pyruvate metabolism: 15, 19
- Glycine, serine, alanine, and threonine metabolism: 15, 20
- Methionine and cysteine metabolism: 14, 14
- Histidine metabolism: 14, 14
- Vitamin B2 metabolism: 13, 11
- Respiration: 13, 23
- Pyrimidine catabolism: 13, 8
- Vitamin B12 metabolism: 11, 4
- Purine synthesis: 11, 11
- Aminosugar metabolism: 11, 11
- Phenylalanine metabolism: 11, 11
- CoA synthesis: 10, 10
- Pyrimidine synthesis: 10, 12
- Heme synthesis: 10, 10
- Fructose and mannose metabolism: 10, 11
- Propanoate metabolism: 9, 13
- Tryptophan metabolism: 9, 14
- Purine catabolism: 9, 5
- Thiamine metabolism: 9, 12
- Ubiquinone and other terpenoid-quinone biosynthesis: 9, 9
- Vitamin B6 metabolism: 8, 7
- Fatty acid oxidation: 8, 7
- Butanoate metabolism: 8, 8
- Alanine and aspartate metabolism: 8, 10
- Tyrosine metabolism: 7, 11
- Glutamate metabolism: 7, 7
- Pentose and glucuronate interconversions: 6, 9
- Starch and sucrose metabolism: 6, 5
- Unassigned: 5, 4
- Beta-alanine metabolism: 4, 5
- Lysine metabolism: 4, 4
- Nucleotide salvage pathway: 4, 4
- Urea cycle: 4, 4
- Inositol phosphate metabolism: 4, 2
- Glutathione metabolism: 3, 10
- Biotin metabolism: 3, 3
- Galactose metabolism: 3, 4
- Cholesterol metabolism: 3, 3
- Sulfur metabolism: 3, 8
- Oxidative phosphorylation: 2, 5
- Glyoxylate and dicarboxylate metabolism: 2, 6
- tRNA Charging: 2, 2
- Tetrahydrobiopterin metabolism: 2, 2
- Ascorbate and aldarate metabolism: 2, 1
- Miscellaneous: 2, 3
- Squalene and cholesterol synthesis: 2, 2
- Nitrogen metabolism: 2, 1
- Bile acid synthesis: 2, 4
- ROS detoxification: 2, 4
- Aminobenzoate degradation: 1, 1
- Drug metabolism: 1, 1
- Lipopolysaccharide biosynthesis: 1, 1
- Vitamin A metabolism: 1, 3
- Lipoate metabolism: 1, 1
- Carbon fixation in photosynthetic organisms: 1, 1
- Selenoamino acid metabolism: 1, 1
- Others: 1, 1
- CoA catabolism: 1, 1
- Reactions with no subsystem: 1, 0

Biomass reaction biomass515: 0.0030965 10-Formyltetrahydrofolate + 0.0030965 2-Demethylmenaquinone 8 + 0.0030965 5-Methyltetrahydrofolate + 0.0030965 acyl carrier protein + 0.025011 Peptidoglycan polymer (n subunits) + 0.0030965 Adenosylcobalamin + 0.42793 L-alanine + 0.0030965 S-Adenosyl-L-methionine + 0.2467 L-arginine + 0.20083 L-asparagine + 0.20083 L-aspartate + 40.1102 ATP + 0.0030965 calcium(2+) + 0.0030965 Chloride + 0.010648 cardiolipin (tetraoctadecanoyl, n-C18:0) + 0.010648 cardiolipin (14-methyl-hexadecanoyl, anteiso-C17) + 0.010648 cardiolipin (15-methyl-hexadecanoyl, iso-C17) + 0.0030965 Coenzyme A + 0.0030965 Co2+ + 0.084104 CTP + 0.0030965 Cu2+ + 0.076146 L-cysteine + 0.0090889 dATP + 0.022945 dCTP + 0.022945 dGTP + DNA replication + 0.0090889 dTTP + 0.0030965 Flavin adenine dinucleotide oxidized + 0.0030965 Fe2+ + 0.0030965 Fe3+ + 0.21909 L-glutamine + 0.21909 L-glutamate + 0.50987 Glycine + 0.001806 glycerol teichoic acid (n=45), linked, unsubstituted + 0.001806 glycerol teichoic acid (n=45), linked, D-ala substituted + 0.001806 glycerol teichoic acid (n=45), linked, glucose substituted + 0.0030965 Reduced glutathione + 0.13541 GTP + 35.5403 Water + 0.079264 L-histidine + 0.2418 L-isoleucine + 0.0030965 potassium + 0.37539 L-leucine + 0.28544 L-lysine + 0.1278 L-methionine + 0.0030965 magnesium + 0.0030965 Mn2+ + 0.0030965 Menaquinone 8 + 0.0030965 Nicotinamide adenine dinucleotide + 0.0030965 Nicotinamide adenine dinucleotide phosphate + 0.010648 phosphatidylethanolamine (dioctadecanoyl, n-C18:0) + 0.010648 Phosphatidylethanolamine (14-methyl-hexadecanoyl, anteiso-C17) + 0.010648 Phosphatidylethanolamine (15-methyl-hexadecanoyl, iso-C17) + 0.010648 Phosphatidylglycerol (dioctadecanoyl, n-C18:0) + 0.010648 Phosphatidylglycerol (14-methyl-hexadecanoyl, anteiso-C17) + 0.010648 Phosphatidylglycerol (15-methyl-hexadecanoyl, iso-C17) + 0.15452 L-phenylalanine + 0.0030965 Protoheme + 0.18435 L-proline + Protein biosynthesis + 0.0030965 Putrescine + 0.0030965 Pyridoxal 5-phosphate + 0.0030965 Ubiquinone-8 + 0.0030965 Riboflavin + RNA transcription + 0.17946 L-serine + 0.0030965 Siroheme + 0.0030965 sulfate + 0.0030965 Spermidine + 0.001885 minor teichoic acid (acetylgalactosamine glucose phosphate, n=30) + 0.0030965 5,6,7,8-Tetrahydrofolate + 0.0030965 Thiamine diphosphate + 0.21107 L-threonine + 0.047202 L-tryptophan + 0.12068 L-tyrosine + 0.025011 Undecaprenyl diphosphate + 0.001806 UDP-D-glucuronate + 0.090832 UTP + 0.35223 L-valine + 0.0030965 Zinc => 0.025011 Peptidoglycan polymer (n-1 subunits) + 40 ADP + 0.0030965 apoprotein + Produced biomass + 0.0030965 Cobinamide + 0.0030965 5,6-Dimethylbenzimidazole + 40 proton + 39.9969 hydrogenphosphate + 0.48459 Diphosphate